Microbial metabolism in diverse environments - Siniperca chuatsi (mandarin fish) (part 1 of 2)
KEGG pathway schu01120
Organism: Siniperca chuatsi (mandarin fish) (Eukaryotes > Animals > Fishes > other Teleostei)
Genes are placed on KEGG's reference pathway by orthology. The organism may not use every step.
Class: Pathway map

[Pentose phosphate pathway (Pentose phosphate cycle) (module M00004, complete in this genome)]
1) beta-D-Glucose 6-phosphate <=> D-Glucono-1,5-lactone 6-phosphate. beta-D-Glucose 6-phosphate + NADP+ <=> D-Glucono-1,5-lactone 6-phosphate + NADPH + H+ (R02736, EC 1.1.1.363, 1.1.1.49). Catalysed by glucose-6-phosphate 1-dehydrogenase: 122883245, 122883622. Alternatively: beta-D-Glucose 6-phosphate + NAD+ <=> D-Glucono-1,5-lactone 6-phosphate + NADH + H+ (R10907, EC 1.1.1.363). Catalysed by glucose-6-phosphate 1-dehydrogenase: 122883245, 122883622.
2) D-Glucono-1,5-lactone 6-phosphate <=> 6-Phospho-D-gluconate. D-Glucono-1,5-lactone 6-phosphate + H2O <=> 6-Phospho-D-gluconate (R02035, EC 3.1.1.31). Catalysed by 6-phosphogluconolactonase: pgls (122868646).
3) 6-Phospho-D-gluconate <=> D-Ribulose 5-phosphate. 6-Phospho-D-gluconate + NADP+ <=> D-Ribulose 5-phosphate + CO2 + NADPH + H+ (R01528, EC 1.1.1.44). Catalysed by 6-phosphogluconate dehydrogenase: pgd (122883432). Alternatively: 6-Phospho-D-gluconate + NAD+ <=> D-Ribulose 5-phosphate + CO2 + NADH + H+ (R10221, EC 1.1.1.343). Catalysed by 6-phosphogluconate dehydrogenase: pgd.
4) D-Ribulose 5-phosphate <=> D-Xylulose 5-phosphate (R01529, EC 5.1.3.1). Catalysed by ribulose-phosphate 3-epimerase: rpe (122885831).
5) From the product of step 3: D-Ribulose 5-phosphate <=> D-Ribose 5-phosphate. D-Ribose 5-phosphate <=> D-Ribulose 5-phosphate (R01056, EC 5.3.1.6). Catalysed by ribose 5-phosphate isomerase A: rpia (122862284).
6) D-Ribose 5-phosphate + D-Xylulose 5-phosphate <=> Sedoheptulose 7-phosphate + D-Glyceraldehyde 3-phosphate. Sedoheptulose 7-phosphate + D-Glyceraldehyde 3-phosphate <=> D-Ribose 5-phosphate + D-Xylulose 5-phosphate (R01641, EC 2.2.1.1). Catalysed by transketolase: tkta (122865716), tktb (122882409), 122882707.
7) Sedoheptulose 7-phosphate + D-Glyceraldehyde 3-phosphate <=> D-Erythrose 4-phosphate + D-Fructose 6-phosphate (R08575, EC 2.2.1.2). Catalysed by transaldolase: taldo1 (122874791).
8) D-Erythrose 4-phosphate + D-Xylulose 5-phosphate <=> D-Fructose 6-phosphate + D-Glyceraldehyde 3-phosphate. D-Fructose 6-phosphate + D-Glyceraldehyde 3-phosphate <=> D-Erythrose 4-phosphate + D-Xylulose 5-phosphate (R01067, EC 2.2.1.1). Catalysed by transketolase: tkta, tktb, 122882707.
9) D-Fructose 6-phosphate <=> alpha-D-Glucose 6-phosphate. alpha-D-Glucose 6-phosphate <=> D-Fructose 6-phosphate (R13199, EC 5.3.1.9). Catalysed by glucose-6-phosphate isomerase: gpib (122864337), gpia (122875203).
10) alpha-D-Glucose 6-phosphate <=> beta-D-Glucose 6-phosphate (R02739, EC 5.3.1.9). Catalysed by glucose-6-phosphate isomerase: gpib, gpia.

[Reductive pentose phosphate cycle (Calvin cycle) (module M00165, partly present)]
1) CO2 + D-Ribulose 1,5-bisphosphate <=> 3-Phospho-D-glycerate. Reaction R00024. No gene is listed for this step.
2) 3-Phospho-D-glycerate <=> 3-Phospho-D-glyceroyl phosphate. ATP + 3-Phospho-D-glycerate <=> ADP + 3-Phospho-D-glyceroyl phosphate (R01512, EC 2.7.2.3). Catalysed by phosphoglycerate kinase: pgk1 (122887944).
3) 3-Phospho-D-glyceroyl phosphate <=> D-Glyceraldehyde 3-phosphate. D-Glyceraldehyde 3-phosphate + Orthophosphate + NAD+ <=> 3-Phospho-D-glyceroyl phosphate + NADH + H+ (R01061, EC 1.2.1.12). Catalysed by glyceraldehyde 3-phosphate dehydrogenase (phosphorylating): 122864489, gapdh (122882069).
4) D-Glyceraldehyde 3-phosphate <=> Glycerone phosphate (R01015, EC 5.3.1.1). Catalysed by triosephosphate isomerase (TIM): 122864717, tpi1b (122882087).
5) D-Glyceraldehyde 3-phosphate + Glycerone phosphate <=> D-Fructose 1,6-bisphosphate. D-Fructose 1,6-bisphosphate <=> Glycerone phosphate + D-Glyceraldehyde 3-phosphate (R01068, EC 4.1.2.13). Catalysed by fructose-bisphosphate aldolase, class I: aldoab (122868160), aldoca (122879232), aldob (122880351), aldocb (122888229).
6) D-Fructose 1,6-bisphosphate <=> D-Fructose 6-phosphate. D-Fructose 1,6-bisphosphate + H2O <=> D-Fructose 6-phosphate + Orthophosphate (R00762, EC 3.1.3.11). Catalysed by fructose-1,6-bisphosphatase I: fbp1b (122865951), fbp2 (122876101), 122876104.
7) D-Fructose 6-phosphate + D-Glyceraldehyde 3-phosphate <=> D-Erythrose 4-phosphate + D-Xylulose 5-phosphate. Reaction R01067 (tkta, tktb, 122882707), as in step 8 of module M00004.
8) D-Erythrose 4-phosphate + Glycerone phosphate <=> Sedoheptulose 1,7-bisphosphate. Sedoheptulose 1,7-bisphosphate <=> Glycerone phosphate + D-Erythrose 4-phosphate (R01829, EC 4.1.2.13). Catalysed by fructose-bisphosphate aldolase, class I: aldoab, aldoca, aldob, aldocb.
9) From the product of step 7: D-Erythrose 4-phosphate + D-Fructose 6-phosphate <=> Sedoheptulose 7-phosphate + D-Glyceraldehyde 3-phosphate. Reaction R08575 (taldo1), as in step 7 of module M00004.
10) From the product of step 8: Sedoheptulose 1,7-bisphosphate <=> Sedoheptulose 7-phosphate. Reaction R01845. No gene is listed for this step.
11) Sedoheptulose 7-phosphate + D-Glyceraldehyde 3-phosphate <=> D-Ribose 5-phosphate + D-Xylulose 5-phosphate. Reaction R01641 (tkta, tktb, 122882707), as in step 6 of module M00004.
12) D-Ribose 5-phosphate <=> D-Ribulose 5-phosphate. Reaction R01056 (rpia), as in step 5 of module M00004.
13) From the product of step 11: D-Xylulose 5-phosphate <=> D-Ribulose 5-phosphate. Reaction R01529 (rpe), as in step 4 of module M00004.
14) D-Ribulose 5-phosphate <=> D-Ribulose 1,5-bisphosphate. Reaction R01523. No gene is listed for this step.

[Further reactions]
Acetyl-CoA <=> Malonyl-CoA. ATP + Acetyl-CoA + HCO3- <=> ADP + Orthophosphate + Malonyl-CoA (R00742, EC 6.4.1.2). Catalysed by acetyl-CoA carboxylase / biotin carboxylase 2: acacb (122876475); acetyl-CoA carboxylase / biotin carboxylase 1: acaca (122888060).
3-Hydroxypropionyl-CoA <=> Propenoyl-CoA. 3-Hydroxypropionyl-CoA <=> Propenoyl-CoA + H2O (R03045, EC 4.2.1.17). Catalysed by enoyl-CoA hydratase: echs1 (122884594); enoyl-CoA hydratase / 3-hydroxyacyl-CoA dehydrogenase / 3,2-trans-enoyl-CoA isomerase: ehhadh (122885695); enoyl-CoA hydratase / long-chain 3-hydroxyacyl-CoA dehydrogenase: hadhab (122862313).
Propanoyl-CoA <=> (S)-Methylmalonyl-CoA. ATP + Propanoyl-CoA + HCO3- <=> ADP + Orthophosphate + (S)-Methylmalonyl-CoA (R01859, EC 6.4.1.3). Catalysed by propionyl-CoA carboxylase alpha subunit: pcca (122883902); propionyl-CoA carboxylase beta subunit: pccb (122861598).
(S)-Methylmalonyl-CoA <=> (R)-Methylmalonyl-CoA. (R)-Methylmalonyl-CoA <=> (S)-Methylmalonyl-CoA (R02765, EC 5.1.99.1). Catalysed by methylmalonyl-CoA/ethylmalonyl-CoA epimerase: mcee (122880839).
(R)-Methylmalonyl-CoA <=> Succinyl-CoA (R00833, EC 5.4.99.2). Catalysed by methylmalonyl-CoA mutase: mmut (122862875).
Succinate <=> Fumarate. Quinone + Succinate <=> Hydroquinone + Fumarate (R02164, EC 1.3.5.1). Catalysed by succinate dehydrogenase (ubiquinone) flavoprotein subunit: sdha (122881022); succinate dehydrogenase (ubiquinone) iron-sulfur subunit: 122882798, sdhb (122884365); succinate dehydrogenase (ubiquinone) cytochrome b560 subunit: sdhc (122887467); succinate dehydrogenase (ubiquinone) membrane anchor subunit: 122879530.
Fumarate <=> (S)-Malate. (S)-Malate <=> Fumarate + H2O (R01082, EC 4.2.1.2). Catalysed by fumarate hydratase, class II: fh (122877830).
Crotonoyl-CoA <=> (S)-3-Hydroxybutanoyl-CoA. (S)-3-Hydroxybutanoyl-CoA <=> Crotonoyl-CoA + H2O (R03026, EC 4.2.1.17). Catalysed by enoyl-CoA hydratase: echs1; enoyl-CoA hydratase / 3-hydroxyacyl-CoA dehydrogenase / 3,2-trans-enoyl-CoA isomerase: ehhadh; enoyl-CoA hydratase / long-chain 3-hydroxyacyl-CoA dehydrogenase: hadhab.
(S)-3-Hydroxybutanoyl-CoA <=> Acetoacetyl-CoA. (S)-3-Hydroxybutanoyl-CoA + NAD+ <=> Acetoacetyl-CoA + NADH + H+ (R01975, EC 1.1.1.35). Catalysed by 3-hydroxyacyl-CoA dehydrogenase: hadh (122872870); enoyl-CoA hydratase / 3-hydroxyacyl-CoA dehydrogenase / 3,2-trans-enoyl-CoA isomerase: ehhadh.
Acetoacetyl-CoA <=> Acetyl-CoA. 2 Acetyl-CoA <=> CoA + Acetoacetyl-CoA (R00238, EC 2.3.1.9). Catalysed by acetyl-CoA C-acetyltransferase: acat2 (122862608), acat1 (122888381).
Pyruvate <=> Oxaloacetate. ATP + Pyruvate + HCO3- <=> ADP + Orthophosphate + Oxaloacetate (R00344, EC 6.4.1.1). Catalysed by pyruvate carboxylase: 122870500.
Oxaloacetate <=> (S)-Malate. (S)-Malate + NAD+ <=> Oxaloacetate + NADH + H+ (R00342, EC 1.1.1.37). Catalysed by malate dehydrogenase: 122873126, mdh1ab (122884164); malate dehydrogenase: mdh2 (122881053).
2-Oxoglutarate <=> Isocitrate. Isocitrate + NADP+ <=> 2-Oxoglutarate + CO2 + NADPH + H+ (R00267, EC 1.1.1.42). Catalysed by isocitrate dehydrogenase: idh2 (122874369), 122884306, idh1 (122885760).
Isocitrate <=> cis-Aconitate. Isocitrate <=> cis-Aconitate + H2O (R01900, EC 4.2.1.3). Catalysed by aconitate hydratase: aco2 (122867776), 122868891, aco1 (122870365).
cis-Aconitate <=> Citrate. Citrate <=> cis-Aconitate + H2O (R01325, EC 4.2.1.3). Catalysed by aconitate hydratase: aco2, 122868891, aco1.
Citrate <=> Acetyl-CoA. ATP + Citrate + CoA <=> ADP + Orthophosphate + Acetyl-CoA + Oxaloacetate (R00352, EC 2.3.3.8). Catalysed by ATP citrate (pro-S)-lyase: aclyb (122867183), aclya (122868742).
(2S)-Ethylmalonyl-CoA <=> (2R)-Ethylmalonyl-CoA (R09979, EC 5.1.99.1). Catalysed by methylmalonyl-CoA/ethylmalonyl-CoA epimerase: mcee.
Oxaloacetate + Acetyl-CoA <=> Citrate. Citrate + CoA <=> Acetyl-CoA + H2O + Oxaloacetate (R00351, EC 2.3.3.1). Catalysed by citrate synthase: cs (122883660).
Isocitrate <=> Oxalosuccinate. Isocitrate + NADP+ <=> Oxalosuccinate + NADPH + H+ (R01899, EC 1.1.1.42). Catalysed by isocitrate dehydrogenase: idh2, 122884306, idh1.
Oxalosuccinate <=> 2-Oxoglutarate. Oxalosuccinate <=> 2-Oxoglutarate + CO2 (R00268, EC 1.1.1.42). Catalysed by isocitrate dehydrogenase: idh2, 122884306, idh1.
2-Oxoglutarate <=> L-Glutamate. L-Glutamate + NADP+ + H2O <=> 2-Oxoglutarate + Ammonia + NADPH + H+ (R00248, EC 1.4.1.3). Catalysed by glutamate dehydrogenase (NAD(P)+): glud1b (122867297), 122884256.
Glutaryl-CoA <=> Crotonoyl-CoA. Glutaryl-CoA + Electron-transferring flavoprotein <=> Crotonoyl-CoA + Reduced electron-transferring flavoprotein + CO2 (R02488, EC 1.3.8.6). Catalysed by glutaryl-CoA dehydrogenase: gcdhb (122869464), gcdha (122873260).
L-2-Aminoadipate <=> 2-Oxoadipate. L-2-Aminoadipate + 2-Oxoglutarate <=> 2-Oxoadipate + L-Glutamate (R01939, EC 2.6.1.39). Catalysed by kynurenine/2-aminoadipate aminotransferase: aadat (122870404).
Glycine <=> L-Serine. 5,10-Methylenetetrahydrofolate + Glycine + H2O <=> Tetrahydrofolate + L-Serine (R00945, EC 2.1.2.1). Catalysed by glycine hydroxymethyltransferase: shmt2 (122866497), 122882733.
L-Serine <=> Hydroxypyruvate. L-Serine + Glyoxylate <=> Hydroxypyruvate + Glycine (R00588, EC 2.6.1.45). Catalysed by alanine-glyoxylate transaminase / serine-glyoxylate transaminase / serine-pyruvate transaminase: agxta (122877548), agxtb (122886368).
Hydroxypyruvate <=> D-Glycerate. D-Glycerate + NAD+ <=> Hydroxypyruvate + NADH + H+ (R01388, EC 1.1.1.81). Catalysed by glyoxylate/hydroxypyruvate reductase: grhprb (122874093), grhpra (122880339).
D-Glycerate <=> 2-Phospho-D-glycerate. D-Glycerate + ATP <=> 2-Phospho-D-glycerate + ADP (R08572, EC 2.7.1.165). Catalysed by glycerate 2-kinase: glyctk (122885074).
2-Phospho-D-glycerate <=> Phosphoenolpyruvate. 2-Phospho-D-glycerate <=> Phosphoenolpyruvate + H2O (R00658, EC 4.2.1.11). Catalysed by enolase 1/2/3: eno1b (122861540), eno2 (122864689), eno3 (122870171), eno1a (122882487).
5-Carboxy-2-pentenoyl-CoA <=> (3S)-3-Hydroxyadipyl-CoA. 5-Carboxy-2-pentenoyl-CoA + H2O <=> (3S)-3-Hydroxyadipyl-CoA (R06942, EC 4.2.1.17). Catalysed by enoyl-CoA hydratase: echs1; enoyl-CoA hydratase / 3-hydroxyacyl-CoA dehydrogenase / 3,2-trans-enoyl-CoA isomerase: ehhadh; enoyl-CoA hydratase / long-chain 3-hydroxyacyl-CoA dehydrogenase: hadhab.
(3S)-3-Hydroxyadipyl-CoA <=> 3-Oxoadipyl-CoA. (3S)-3-Hydroxyadipyl-CoA + NAD+ <=> 3-Oxoadipyl-CoA + NADH + H+ (R06941, EC 1.1.1.35). Catalysed by 3-hydroxyacyl-CoA dehydrogenase: hadh; enoyl-CoA hydratase / 3-hydroxyacyl-CoA dehydrogenase / 3,2-trans-enoyl-CoA isomerase: ehhadh.
Oxaloacetate <=> L-Aspartate. L-Aspartate + 2-Oxoglutarate <=> Oxaloacetate + L-Glutamate (R00355, EC 2.6.1.1). Catalysed by aspartate aminotransferase, cytoplasmic: 122873532, got1l1 (122876180), got1 (122883978); aspartate aminotransferase, mitochondrial: 122876584.
Pyruvate <=> L-Alanine. L-Alanine + 2-Oxoglutarate <=> Pyruvate + L-Glutamate (R00258, EC 2.6.1.2). Catalysed by alanine transaminase: si:ch211-217a12.1 (122866905), 122877974, 122878071, gpt (122886549), 122887394.
Acetate <=> Acetyl-CoA. ATP + Acetate + CoA <=> AMP + Diphosphate + Acetyl-CoA (R00235, EC 6.2.1.1). Catalysed by acetyl-CoA synthetase: 122862798, acss2 (122882626), acss1 (122884360), acss2l (122887125).
Formate + Tetrahydrofolate <=> 10-Formyltetrahydrofolate. Tetrahydrofolate + Formate + ATP <=> ADP + Orthophosphate + 10-Formyltetrahydrofolate (R00943, EC 6.3.4.3). Catalysed by methylenetetrahydrofolate dehydrogenase (NADP+) / methenyltetrahydrofolate cyclohydrolase / formyltetrahydrofolate synthetase: mthfd1b (122861326).
10-Formyltetrahydrofolate <=> 5,10-Methenyltetrahydrofolate. 5,10-Methenyltetrahydrofolate + H2O <=> 10-Formyltetrahydrofolate + H+ (R01655, EC 3.5.4.9). Catalysed by methylenetetrahydrofolate dehydrogenase (NADP+) / methenyltetrahydrofolate cyclohydrolase / formyltetrahydrofolate synthetase: mthfd1b.
5,10-Methenyltetrahydrofolate <=> 5,10-Methylenetetrahydrofolate. 5,10-Methylenetetrahydrofolate + NADP+ <=> 5,10-Methenyltetrahydrofolate + NADPH (R01220, EC 1.5.1.5). Catalysed by methylenetetrahydrofolate dehydrogenase (NADP+) / methenyltetrahydrofolate cyclohydrolase / formyltetrahydrofolate synthetase: mthfd1b.
(2R)-3-Sulfolactate <=> 3-Sulfopyruvate. (2R)-3-Sulfolactate + NAD+ <=> 3-Sulfopyruvate + NADH + H+ (R07136, EC 1.1.1.37). Catalysed by malate dehydrogenase: 122873126, mdh1ab; malate dehydrogenase: mdh2.
3-Oxopropanoate <=> Acetyl-CoA. 3-Oxopropanoate + CoA + NAD+ <=> Acetyl-CoA + CO2 + NADH + H+ (R00705, EC 1.2.1.18, 1.2.1.27). Catalysed by malonate-semialdehyde dehydrogenase (acetylating) / methylmalonate-semialdehyde dehydrogenase: aldh6a1 (122861425), 122863619.
3-Oxopropanoate <=> Acetyl-CoA. 3-Oxopropanoate + CoA + NADP+ <=> Acetyl-CoA + CO2 + NADPH + H+ (R00706, EC 1.2.1.18). Catalysed by malonate-semialdehyde dehydrogenase (acetylating) / methylmalonate-semialdehyde dehydrogenase: aldh6a1, 122863619.
Glycerone <=> Glycerone phosphate. ATP + Glycerone <=> ADP + Glycerone phosphate (R01011, EC 2.7.1.29). Catalysed by triose/dihydroxyacetone kinase / FAD-AMP lyase (cyclizing): tkfc (122869688).
D-Fructose 6-phosphate <=> D-Fructose 1,6-bisphosphate. ATP + D-Fructose 6-phosphate <=> ADP + D-Fructose 1,6-bisphosphate (R00756, EC 2.7.1.11). Catalysed by 6-phosphofructokinase 1: pfkpa (122866679), pfkmb (122867230), pfkma (122883537), pfkla (122886133), 122886641.
(S)-Malate <=> Pyruvate + CO2. (S)-Malate + NADP+ <=> Pyruvate + CO2 + NADPH + H+ (R00216, EC 1.1.1.40). Catalysed by malate dehydrogenase (oxaloacetate-decarboxylating)(NADP+): me1 (122881186), me3 (122885399).
Sulfate <=> Adenylyl sulfate. ATP + Sulfate <=> Diphosphate + Adenylyl sulfate (R00529, EC 2.7.7.4). Catalysed by 3'-phosphoadenosine 5'-phosphosulfate synthase: papss1 (122873452), 122884031.
Adenylyl sulfate <=> 3'-Phosphoadenylyl sulfate. ATP + Adenylyl sulfate <=> ADP + 3'-Phosphoadenylyl sulfate (R00509, EC 2.7.1.25). Catalysed by 3'-phosphoadenosine 5'-phosphosulfate synthase: papss1, 122884031.
Acetaldehyde <=> Acetate. Acetaldehyde + NAD+ + H2O <=> Acetate + NADH + H+ (R00710, EC 1.2.1.3). Catalysed by aldehyde dehydrogenase (NAD+): aldh16a1 (122868394), 122878954, 122878955, 122880938, aldh3a2b (122888586); aldehyde dehydrogenase family 9 member A1: 122877642, aldh9a1b (122887538); aldehyde dehydrogenase family 7 member A1: aldh7a1 (122877887).
Acetaldehyde <=> Acetate. Acetaldehyde + NADP+ + H2O <=> Acetate + NADPH + H+ (R00711, EC 1.2.1.5). Catalysed by aldehyde dehydrogenase (NAD(P)+): aldh3b1 (122869264), aldh3b4 (122876482).
Ethylene oxide <=> Ethylene glycol. Ethylene oxide + H2O <=> Ethylene glycol (R05842, EC 3.3.2.10). Catalysed by soluble epoxide hydrolase / lipid-phosphate phosphatase: ephx2 (122871810).
Glycolate <=> Glyoxylate. Glycolate + NADP+ <=> Glyoxylate + NADPH + H+ (R00465, EC 1.1.1.79). Catalysed by glyoxylate/hydroxypyruvate reductase: grhprb, grhpra.
Glycolate <=> Glyoxylate. Glycolate + Oxygen <=> Glyoxylate + Hydrogen peroxide (R00475, EC 1.1.3.15). Catalysed by (S)-2-hydroxy-acid oxidase: hao1 (122869311), hao2 (122885280).
Succinate <=> Succinyl-CoA. ITP + Succinate + CoA <=> IDP + Orthophosphate + Succinyl-CoA (R00727, EC 6.2.1.4). Catalysed by succinyl-CoA synthetase beta subunit: suclg2 (122861734), sucla2 (122885127).
Fumarate + Acetoacetate <=> 4-Fumarylacetoacetate. Acetoacetate + Fumarate <=> 4-Fumarylacetoacetate + H2O (R01364, EC 3.7.1.2). Catalysed by fumarylacetoacetase: fah (122882370).
Pyruvate <=> Phosphoenolpyruvate. ATP + Pyruvate <=> ADP + Phosphoenolpyruvate (R00200, EC 2.7.1.40). Catalysed by pyruvate kinase: 122874728, pkma (122879898), pklr (122881608).
Pyruvate <=> Acetyl-CoA. Pyruvate + CoA + NAD+ <=> Acetyl-CoA + CO2 + NADH + H+ (R00209, EC 1.2.1.104). Catalysed by pyruvate dehydrogenase E1 component subunit alpha: pdha1b (122866394), pdha1a (122887918); pyruvate dehydrogenase E1 component subunit beta: pdhb (122882864); dihydrolipoyl dehydrogenase: dldh (122874794); pyruvate dehydrogenase E2 component (dihydrolipoyllysine-residue acetyltransferase): dlat (122887869).
Succinate semialdehyde <=> Succinate. Succinate semialdehyde + NAD+ + H2O <=> Succinate + NADH + H+ (R00713, EC 1.2.1.24). Catalysed by succinate-semialdehyde dehydrogenase: aldh5a1 (122881861).
Oxaloacetate <=> Phosphoenolpyruvate. GTP + Oxaloacetate <=> GDP + Phosphoenolpyruvate + CO2 (R00431, EC 4.1.1.32). Catalysed by phosphoenolpyruvate carboxykinase (GTP): pck1 (122863401), pck2 (122866816).
Oxaloacetate <=> Phosphoenolpyruvate. ITP + Oxaloacetate <=> IDP + Phosphoenolpyruvate + CO2 (R00726, EC 4.1.1.32). Catalysed by phosphoenolpyruvate carboxykinase (GTP): pck1, pck2.
L-Glutamate <=> 2-Oxoglutarate. L-Glutamate + NAD+ + H2O <=> 2-Oxoglutarate + Ammonia + NADH + H+ (R00243, EC 1.4.1.3). Catalysed by glutamate dehydrogenase (NAD(P)+): glud1b, 122884256.
2-Oxoglutarate <=> Succinyl-CoA. 2-Oxoglutarate + CoA + NAD+ <=> Succinyl-CoA + CO2 + NADH + H+ (R08549, EC 1.2.1.105). Catalysed by 2-oxoglutarate dehydrogenase E1 component: ogdhb (122865970), ogdha (122876761), ogdhl (122884204); dihydrolipoyl dehydrogenase: dldh; 2-oxoglutarate dehydrogenase E2 component (dihydrolipoamide succinyltransferase): dlst (122862415), 122863580.
